One subsystem of SRR9222001.asm1 (Gibbons-Lab/2021_microbiome_course_data), a genome-scale metabolic model of an organism or community that the file does not name: 5 reactions and 5 genes.
The model file names no subsystems; reactions are grouped by the subsystem or pathway that their identifiers have in BiGG, VMH, KEGG or MetaCyc, so a group may be only a fragment of its pathway.

1. Malic enzyme (NAD), EC 1.1.1.38, 1.1.1.39
   L-Malate + NAD+ -> CO2 + NADH + Pyruvate  (cytosol)
   Genes: k141_214_35

2. Malic enzyme (NADP), EC 1.1.1.40
   L-Malate + NADP+ -> CO2 + NADPH + Pyruvate  (cytosol)
   Genes: k141_214_35

3. Inorganic diphosphatase, EC 3.6.1.1
   H2O + Diphosphate -> H+ + 2 Phosphate  (cytosol)
   Genes: k141_163_2 or k141_82_123 or k141_82_143

4. Inorganic triphosphatase, EC 3.6.1.25
   H2O + Inorganic triphosphate -> H+ + Phosphate + Diphosphate  (cytosol)
   Genes: k141_163_2

5. Phosphoenolpyruvate carboxykinase, EC 4.1.1.49
   ATP + Oxaloacetate -> ADP + CO2 + Phosphoenolpyruvate  (cytosol)
   Genes: k141_234_65

Genes: k141_214_35, k141_163_2, k141_82_123, k141_82_143, k141_234_65

Subsystem: Anaplerotic Reactions